# Cardiolipin Biosynthesis CL(22:5(4Z,7Z,10Z,13Z,16Z)/20:3(11Z,14Z,17Z)/20:3(11Z,14Z,17Z)/20:5(5Z,8Z,11Z,14Z,17Z)) (SMP0334556)

Organism: Mus musculus
Category: Metabolite Pathway / Metabolic

## Reactions among these elements
1. Dihydroxyacetone phosphate + NADH => Glycerol 3-phosphate + NAD; catalysed by Glycerol-3-phosphate dehydrogenase [NAD(+)], cytoplasmic (Gpd1)
2. Osbondoyl-CoA + Glycerol 3-phosphate => Coenzyme A + LysoPA(22:5(4Z,7Z,10Z,13Z,16Z)/0:0); catalysed by Glycerol-3-phosphate acyltransferase (Gpam)

## Proteins
Glycerol-3-phosphate dehydrogenase [NAD(+)], cytoplasmic (Gpd1, P13707); Glycerol-3-phosphate dehydrogenase [NAD(+)], cytoplasmic (Gpd1, Q5DTS5); 1-Acyl-sn-glycerol-3-phosphate acyltransferase epsilon (Agpat5, Q9D1E8); 1-acyl-sn-glycerol-3-phosphate acyltransferase epsilon (Agpat5, Q8CGN6); Phosphatidate cytidylyltransferase 2 (Cds2, Q99L43); Phosphatidate cytidylyltransferase 2 (Cds2, Q6NSU1); CDP-diacylglycerol--glycerol-3-phosphate 3-phosphatidyltransferase, mitochondrial (Pgs1, Q8BHF7); CDP-diacylglycerol--glycerol-3-phosphate 3-phosphatidyltransferase, mitochondrial (Pgs1, Q8R4R7); Phosphatidylglycerophosphatase and protein-tyrosine phosphatase 1 (Ptpmt1, Q66GT5); Phosphatidylglycerophosphatase and protein-tyrosine phosphatase 1 (Ptpmt1, Q9D622); Glycerol-3-phosphate acyltransferase; Cardiolipin synthase

## Genes in the diagram
Gpam, Crls1

## Metabolites
Coenzyme A; Cytidine monophosphate; Cytidine triphosphate; Dihydroxyacetone phosphate; Eicosatrienoyl-CoA; Glycerol 3-phosphate; Hydrogen Ion; LysoPA(22:5(4Z,7Z,10Z,13Z,16Z)/0:0); NAD; NADH; Osbondoyl-CoA; PG(16:0/16:0); Phosphate; Pyrophosphate; Water

## Summary
Cardiolipin (CL) is an important component of the inner mitochondrial membrane where it constitutes about 20% of the total lipid composition. It is essential for the optimal function of numerous enzymes that are involved in mitochondrial energy metabolism (Wikipedia). Cardiolipin biosynthesis occurs mainly in the mitochondria, but there also exists an alternative synthesis route for CDP-diacylglycerol that takes place in the endoplasmic reticulum. This second route may supplement this pathway. All membrane-localized enzymes are coloured dark green in the image. First, dihydroxyacetone phosphate (or glycerone phosphate) from glycolysis is used by the cytosolic enzyme glycerol-3-phosphate dehydrogenase [NAD(+)] to synthesize sn-glycerol 3-phosphate. Second, the mitochondrial outer membrane enzyme glycerol-3-phosphate acyltransferase esterifies an acyl-group to the sn-1 position of sn-glycerol 3-phosphate to form 1-acyl-sn-glycerol 3-phosphate (lysophosphatidic acid or LPA). Third, the enzyme 1-acyl-sn-glycerol-3-phosphate acyltransferase converts LPA into phosphatidic acid (PA or 1,2-diacyl-sn-glycerol 3-phosphate) by esterifying an acyl-group to the sn-2 position of the glycerol backbone. PA is then transferred to the inner mitochondrial membrane to continue cardiolipin synthesis. Fourth, magnesium-dependent phosphatidate cytidylyltransferase catalyzes the conversion of PA into CDP-diacylglycerol. Fifth, CDP-diacylglycerol--glycerol-3-phosphate 3-phosphatidyltransferase synthesizes phosphatidylglycerophosphate (PGP). Sixth, phosphatidylglycerophosphatase and protein-tyrosine phosphatase dephosphorylates PGP to form phosphatidylglycerol (PG). Last, cardiolipin synthase catalyzes the synthesis of cardiolipin by transferring a phosphatidyl group from a second CDP-diacylglycerol to PG. It requires a divalent metal cation cofactor.

## References
PMID 3027100, PMID 3755721, PMID 3015943, PMID 1721057, PMID 16682971, PMID 16141072